Fatty Acid Degradation in an organism or community that the file does not name
Subsystem of A3R12 (sirno/niche_expansion_data), a genome-scale metabolic model of an organism or community that the file does not name. It holds 3 reactions and 5 genes.
The model file names no subsystems; reactions are grouped by the subsystem or pathway that their identifiers have in BiGG, VMH, KEGG or MetaCyc, so a group may be only a fragment of its pathway.

1. Acyl-CoA dehydrogenase (butanoyl-CoA), EC 1.3.99.2
   Crotonoyl-CoA + H+ + NADH => Butanoyl-CoA + NAD+  (cytosol)
   Genes: SEED_fig_6666666_304701_peg_3196 or SEED_fig_6666666_304701_peg_623

2. Acyl-CoA dehydrogenase (hexanoyl-CoA), EC 1.3.1.44
   H+ + Trans-Hex-2-enoyl-CoA + NADH => Hexanoyl-CoA (n-C6:0CoA) + NAD+  (cytosol)
   Genes: SEED_fig_6666666_304701_peg_2178 or SEED_fig_6666666_304701_peg_3196 or SEED_fig_6666666_304701_peg_623

3. Fatty acid  CoA ligase  tetradecanoate
   ATP + CoA + Tetradecanoate (n-C14:0) => AMP + Diphosphate + Tetradecanoyl-CoA (n-C14:0CoA)  (cytosol)
   Genes: SEED_fig_6666666_304701_peg_1319 or SEED_fig_6666666_304701_peg_4200

Genes: SEED_fig_6666666_304701_peg_3196, SEED_fig_6666666_304701_peg_623, SEED_fig_6666666_304701_peg_2178, SEED_fig_6666666_304701_peg_1319, SEED_fig_6666666_304701_peg_4200